One subsystem of Homo sapiens (carrascomj/notebooks), a genome-scale metabolic model of Homo sapiens: 5 reactions and 9 genes.

1. Gamma-glutamylcyclotransferase
   5 L Glutamyl L alanine [extracellular space] => 5-Oxoproline [cytosol] + L-Alanine [cytosol]
   Genes: GGCT
   MetaNetX MNXR143124

2. 5-Oxoproline amidohydrolase (ATP-hydrolysing) (ir), EC 3.5.2.9
   5-Oxoproline + ATP + 2 H2O => ADP + L-Glutamate + H+ + Phosphate  (cytosol)
   Genes: OPLAH
   Rhea 10348, 10349; KEGG R00251; MetaNetX MNXR138674

3. Gamma-glutamylcysteine synthetase, EC 6.3.2.2
   ATP + L-Cysteine + L-Glutamate => ADP + Gamma-L-Glutamyl-L-cysteine + H+ + Phosphate  (cytosol)
   Genes: GCLM and GCLC
   Rhea 13285, 13286; KEGG R00894; MetaNetX MNXR100074

4. Glutathione synthetase, EC 6.3.2.3
   ATP + Gamma-L-Glutamyl-L-cysteine + Glycine => ADP + Reduced glutathione + H+ + Phosphate  (cytosol)
   Genes: GSS
   Rhea 13557, 13558; KEGG R00497; MetaNetX MNXR100450

5. Glutathione peridoxase, EC 1.11.1.9
   2 Reduced glutathione + Hydrogen peroxide => Oxidized glutathione + 2 H2O  (cytosol)
   Genes: PRDX2 or GPX1 or GPX1 or PRDX1 or PRDX2 or PRDX1 or PRDX1 or GPX4 or PRDX2
   Rhea 16833, 16834; KEGG R00274; MetaNetX MNXR100446

Genes: PRDX2, GPX1, PRDX1, GPX4, GSS, OPLAH, GGCT, GCLM, GCLC

Subsystem: Glutathione Metabolism